Pathway: beta-Lactam resistance - Ruegeria sp. AD91A
KEGG pathway rua01501
Organism: Ruegeria sp. AD91A (Prokaryotes > Bacteria > Alphaproteobacteria > Ruegeria)
Projected from a reference pathway through KEGG orthologs, so not all of it need apply to this organism.
Class: Human Diseases > Drug resistance: antimicrobial

Interactions and regulation (reference wiring, genes placed by orthology):
  D1823_03860 [nagZ] indirectly inhibits D1823_08145 [blaI].
  D1823_16855 [ompU] activates beta-Lactam antibiotics.
  beta-Lactam antibiotics inhibits D1823_03650 [mrcA], mrdA, D1823_01670 [ftsI] and the complex of D1823_06955 [acrB] + D1823_08435 [tolC].

Genes:
  D1823_16855: porin [K08720]
  D1823_03860: beta-N-acetylhexosaminidase [K01207; EC 3.2.1.52]
  D1823_08145: BlaI/MecI/CopY family transcriptional regulator [K02171]
  D1823_06955: efflux RND transporter permease subunit [K18138]
  D1823_08435: transporter [K12340]
  D1823_03650: PBP1A family penicillin-binding protein [K05366; EC 2.4.99.28, 3.4.16.4]
  mrdA (D1823_11890): penicillin-binding protein 2 [K05515; EC 3.4.16.4]
  D1823_01670: penicillin-binding protein 2 [K03587; EC 3.4.16.4]
